Transport, Outer Membrane Porin in Escherichia coli (genome 562.63090) (part 2 of 2)
Subsystem of BiGGr 562_63090, a genome-scale metabolic model of Escherichia coli (genome 562.63090). It holds 268 reactions and 9 genes.
The model file names no subsystems; reactions are grouped by the subsystem or pathway that their identifiers have in BiGG, VMH, KEGG or MetaCyc, so a group may be only a fragment of its pathway.

reaction | equation | compartment | EC | gene rule | PMID
CITtex: citrate transport via diffusion (extracellular to periplasm) | citrate(3-) [extracellular space] <=> citrate(3-) [periplasm] | several | - | GHDALGHK_02295 or GHDALGHK_01590 or GHDALGHK_01151 or GHDALGHK_00352 | -
ACGAtex: N-Acetyl-D-glucosamine transport via diffusion (extracellular to periplasm) | N-acetyl-D-glucosamine [extracellular space] <=> N-acetyl-D-glucosamine [periplasm] | several | - | GHDALGHK_02295 or GHDALGHK_01590 or GHDALGHK_01151 or GHDALGHK_00352 | -
METtex: L-methionine transport via diffusion (extracellular to periplasm) | L-methionine [extracellular space] <=> L-methionine [periplasm] | several | - | GHDALGHK_02295 or GHDALGHK_01590 or GHDALGHK_01151 or GHDALGHK_00352 | -
MNLtex: mannitol transport via diffusion (extracellular to periplasm) | D-mannitol [extracellular space] <=> D-mannitol [periplasm] | several | - | GHDALGHK_01151 or GHDALGHK_00352 or GHDALGHK_02295 or GHDALGHK_01590 | -
G6Ptex: glucose 6-phosphate transport via diffusion (extracellular to periplasm) | D-glucopyranose 6-phosphate(2-) [extracellular space] <=> D-glucopyranose 6-phosphate(2-) [periplasm] | several | - | GHDALGHK_02295 or GHDALGHK_01590 or GHDALGHK_01151 or GHDALGHK_00352 | -
NAtex: sodium transport via diffusion (extracellular to periplasm) | sodium(1+) [extracellular space] <=> sodium(1+) [periplasm] | several | - | GHDALGHK_02295 or GHDALGHK_01590 or GHDALGHK_01151 or GHDALGHK_00352 | -
MOBDtex: molybdate transport via diffusion (extracellular to periplasm) | molybdate [extracellular space] <=> molybdate [periplasm] | several | - | GHDALGHK_02295 or GHDALGHK_01590 or GHDALGHK_01151 or GHDALGHK_00352 | -
NI2tex: nickel transport via diffusion (extracellular to periplasm) | nickel(2+) [extracellular space] <=> nickel(2+) [periplasm] | several | - | GHDALGHK_02295 or GHDALGHK_01590 or GHDALGHK_01151 or GHDALGHK_00352 | -
NACtex: Nicotinic acid transport via diffusion (extracellular to periplasm) | nicotinate [extracellular space] <=> nicotinate [periplasm] | several | - | GHDALGHK_02295 or GHDALGHK_01590 or GHDALGHK_01151 or GHDALGHK_00352 | -
NH4tex: ammonia transport via diffusion (extracellular to periplasm) | ammonium [extracellular space] <=> ammonium [periplasm] | several | - | GHDALGHK_01151 or GHDALGHK_00352 or GHDALGHK_02295 or GHDALGHK_01590 | -
H2O2tex: hydrogen peroxide transport via diffusion (external) | hydrogen peroxide [extracellular space] <=> hydrogen peroxide [periplasm] | several | - | GHDALGHK_02295 or GHDALGHK_01590 or GHDALGHK_01151 or GHDALGHK_00352 | -
ADEtex: adenine transport via diffusion (extracellular to periplasm) | adenine [extracellular space] <=> adenine [periplasm] | several | - | GHDALGHK_02295 or GHDALGHK_01590 or GHDALGHK_01151 or GHDALGHK_00352 | -
ASO3tex: arsenite transport via diffusion (extracellular to periplasm) | arsenite(3-) [extracellular space] <=> arsenite(3-) [periplasm] | several | - | GHDALGHK_02295 or GHDALGHK_01590 or GHDALGHK_01151 or GHDALGHK_00352 | -
AGMtex: agmatine transport via diffusion (extracellular to periplasm) | agmatinium(2+) [extracellular space] <=> agmatinium(2+) [periplasm] | several | - | GHDALGHK_02295 or GHDALGHK_01590 or GHDALGHK_01151 or GHDALGHK_00352 | -
ALAtex: L-alanine transport via diffusion (extracellular to periplasm) | L-alanine [extracellular space] <=> L-alanine [periplasm] | several | - | GHDALGHK_02295 or GHDALGHK_01151 or GHDALGHK_00352 or GHDALGHK_01590 | -
BALAtex: beta-alanine transport via diffusion (extracellular to periplasm) | beta-alanine [extracellular space] <=> beta-alanine [periplasm] | several | - | GHDALGHK_02295 or GHDALGHK_01590 or GHDALGHK_01151 or GHDALGHK_00352 | -
DALAtex: D-Alanine transport via diffusion (extracellular to periplasm) | D-alanine [extracellular space] <=> D-alanine [periplasm] | several | - | GHDALGHK_02295 or GHDALGHK_01590 or GHDALGHK_01151 or GHDALGHK_00352 | -
MANGLYCtex: 2-O-alpha-mannosyl-D-glycerate transport via diffusion (extracellular to periplasm) | 2-(alpha-D-mannosyl)-D-glycerate [extracellular space] <=> 2-(alpha-D-mannosyl)-D-glycerate [periplasm] | several | - | GHDALGHK_02295 or GHDALGHK_01590 or GHDALGHK_01151 or GHDALGHK_00352 | -
AMPtex: AMP transport via diffusion (extracellular to periplasm) | adenosine 5'-monophosphate(2-) [extracellular space] <=> adenosine 5'-monophosphate(2-) [periplasm] | several | - | GHDALGHK_00352 or GHDALGHK_02295 or GHDALGHK_01590 or GHDALGHK_01151 | -
FRUURtex: D-fructuronate transport via diffusion (extracellular) | D-fructofuranuronate [extracellular space] <=> D-fructofuranuronate [periplasm] | several | - | GHDALGHK_02295 or GHDALGHK_01590 or GHDALGHK_01151 or GHDALGHK_00352 | -
ARBtex: L-arabinose transport via diffusion (extracellular to periplasm) | aldehydo-L-arabinose [extracellular space] <=> aldehydo-L-arabinose [periplasm] | several | - | GHDALGHK_02295 or GHDALGHK_01590 or GHDALGHK_01151 or GHDALGHK_00352 | -
ARGtex: L-arginine transport via diffusion (extracellular to periplasm) | L-argininium(1+) [extracellular space] <=> L-argininium(1+) [periplasm] | several | - | GHDALGHK_02295 or GHDALGHK_01590 or GHDALGHK_01151 or GHDALGHK_00352 | -
ASCBtex: L-ascorbate transport via diffusion (extracellular to periplasm) | L-ascorbic acid [extracellular space] <=> L-ascorbic acid [periplasm] | several | - | GHDALGHK_02295 or GHDALGHK_01590 or GHDALGHK_01151 or GHDALGHK_00352 | -
GLYCAtex: D-glycerate transport via diffusion (extracellular to periplasm) | D-glycerate [extracellular space] <=> D-glycerate [periplasm] | several | - | GHDALGHK_02295 or GHDALGHK_01590 or GHDALGHK_01151 or GHDALGHK_00352 | -
BUTtex: Butyrate transport via diffusion (extracellular to periplasm) | butyrate [extracellular space] <=> butyrate [periplasm] | several | - | GHDALGHK_02295 or GHDALGHK_01590 or GHDALGHK_01151 or GHDALGHK_00352 | -
CHLtex: choline transport via diffusion (extracellular to periplasm) | choline [extracellular space] <=> choline [periplasm] | several | - | GHDALGHK_02295 or GHDALGHK_01590 or GHDALGHK_01151 or GHDALGHK_00352 | -
MMETtex: S-methyl-L-methionine transport via diffusion (extracellular to periplasm) | S-methyl-L-methionine [extracellular space] <=> S-methyl-L-methionine [periplasm] | several | - | GHDALGHK_02295 or GHDALGHK_01590 or GHDALGHK_01151 or GHDALGHK_00352 | -
FE3tex: iron (III) transport via diffusion (extracellular to periplasm) | iron(3+) [extracellular space] <=> iron(3+) [periplasm] | several | - | GHDALGHK_02295 or GHDALGHK_01590 or GHDALGHK_01151 or GHDALGHK_00352 | -
MG2tex: magnesium (Mg+2) transport via diffusion (extracellular to periplasm) | magnesium(2+) [extracellular space] <=> magnesium(2+) [periplasm] | several | - | GHDALGHK_02295 or GHDALGHK_01590 or GHDALGHK_01151 or GHDALGHK_00352 | -
Zn2tex: zinc (Zn+2) transport via diffusion (extracellular to periplasm) | zinc(2+) [extracellular space] <=> zinc(2+) [periplasm] | several | - | GHDALGHK_02295 or GHDALGHK_01590 or GHDALGHK_01151 or GHDALGHK_00352 | -
CD2tex: cadmium (Cd+2) transport via diffusion (extracellular to periplasm) | cadmium(2+) [extracellular space] <=> cadmium(2+) [periplasm] | several | - | GHDALGHK_02295 or GHDALGHK_01590 or GHDALGHK_01151 or GHDALGHK_00352 | -
CO2tex: CO2 transport via diffusion (extracellular to periplasm) | CO2 [extracellular space] <=> CO2 [periplasm] | several | - | GHDALGHK_02295 or GHDALGHK_01590 or GHDALGHK_01151 or GHDALGHK_00352 | -
CRNtex: L-carnitine transport via diffusion (extracellular to periplasm) | (R)-carnitine [extracellular space] <=> (R)-carnitine [periplasm] | several | - | GHDALGHK_02295 or GHDALGHK_01590 or GHDALGHK_01151 or GHDALGHK_00352 | -
COBALT2tex: cobalt (Co+2) transport via diffusion (extracellular to periplasm) | cobalt(2+) [extracellular space] <=> cobalt(2+) [periplasm] | several | - | GHDALGHK_02295 or GHDALGHK_01590 or GHDALGHK_01151 or GHDALGHK_00352 | -
DINStex: deoxyinosine transport via diffusion (extracellular to periplasm) | 2'-deoxyinosine [extracellular space] <=> 2'-deoxyinosine [periplasm] | several | - | GHDALGHK_02295 or GHDALGHK_01590 or GHDALGHK_01151 or GHDALGHK_00352 | -
DIMPtex: dIMP transport via diffusion (extracellular to periplasm) | 2'-deoxyinosine 5'-phosphate(2-) [extracellular space] <=> 2'-deoxyinosine 5'-phosphate(2-) [periplasm] | several | - | GHDALGHK_02295 or GHDALGHK_01590 or GHDALGHK_01151 or GHDALGHK_00352 | -
DMStex: Dimethyl sulfide transport via diffusion (extracellular to periplasm) | dimethyl sulfide [extracellular space] <=> dimethyl sulfide [periplasm] | several | - | GHDALGHK_02295 or GHDALGHK_01590 or GHDALGHK_01151 or GHDALGHK_00352 | -
CSNtex: cytosine transport via diffusion (extracellular to periplasm) | cytosine [extracellular space] <=> cytosine [periplasm] | several | - | GHDALGHK_02295 or GHDALGHK_01590 or GHDALGHK_01151 or GHDALGHK_00352 | -
CYNTtex: Cyanate transport via diffusion (extracellular to periplasm) | cyanate [extracellular space] <=> cyanate [periplasm] | several | - | GHDALGHK_00352 or GHDALGHK_02295 or GHDALGHK_01590 or GHDALGHK_01151 | -
HG2tex: mercury (Hg+2) transport via diffusion (extracellular to periplasm) | mercury(2+) [extracellular space] <=> mercury(2+) [periplasm] | several | - | GHDALGHK_02295 or GHDALGHK_01590 or GHDALGHK_01151 or GHDALGHK_00352 | -
XTSNtex: xanthosine transport via diffusion (extracellular to periplasm) | xanthosine [extracellular space] <=> xanthosine [periplasm] | several | - | GHDALGHK_02295 or GHDALGHK_01590 or GHDALGHK_01151 or GHDALGHK_00352 | -
CYStex: L-cysteine transport via diffusion (extracellular to periplasm) | L-cysteine zwitterion [extracellular space] <=> L-cysteine zwitterion [periplasm] | several | - | GHDALGHK_02295 or GHDALGHK_01590 or GHDALGHK_01151 or GHDALGHK_00352 | -
CYTDtex: cytidine transport via diffusion (extracellular to periplasm) | cytidine [extracellular space] <=> cytidine [periplasm] | several | - | GHDALGHK_02295 or GHDALGHK_01590 or GHDALGHK_01151 or GHDALGHK_00352 | -
DHAtex: Dihydroxyacetone transport via diffusion (extracellular to periplasm) | dihydroxyacetone [extracellular space] <=> dihydroxyacetone [periplasm] | several | - | GHDALGHK_02295 or GHDALGHK_01590 or GHDALGHK_01151 or GHDALGHK_00352 | -
ETOHtex: ethanol transport via diffusion (extracellular to periplasm) | ethanol [extracellular space] <=> ethanol [periplasm] | several | - | GHDALGHK_02295 or GHDALGHK_01590 or GHDALGHK_01151 or GHDALGHK_00352 | -
DCAtex: Decanoate transport via diffusion (extracellular to periplasm) | decanoate [extracellular space] <=> decanoate [periplasm] | several | - | GHDALGHK_02295 or GHDALGHK_01590 or GHDALGHK_01151 or GHDALGHK_00352 | -
ACACtex: acetoacetate transport via diffusion (extracellular to periplasm) | acetoacetate [extracellular space] <=> acetoacetate [periplasm] | several | - | GHDALGHK_02295 or GHDALGHK_01590 or GHDALGHK_01151 or GHDALGHK_00352 | -
DGSNtex: deoxyguanosine transport via diffusion (extracellular to periplasm) | 2'-deoxyguanosine [extracellular space] <=> 2'-deoxyguanosine [periplasm] | several | - | GHDALGHK_02295 or GHDALGHK_01590 or GHDALGHK_01151 or GHDALGHK_00352 | -
H2Stex: h2s transport via diffusion (extracellular to periplasm) | hydrogen sulfide [extracellular space] <=> hydrogen sulfide [periplasm] | several | - | GHDALGHK_01151 or GHDALGHK_00352 or GHDALGHK_02295 or GHDALGHK_01590 | -
TYMtex: tyramine transport via diffusion (extracellular to periplasm) | tyraminium [extracellular space] <=> tyraminium [periplasm] | several | - | GHDALGHK_02295 or GHDALGHK_01590 or GHDALGHK_01151 or GHDALGHK_00352 | -
CMPtex: CMP transport via diffusion (extracellular to periplasm) | cytidine 5'-monophosphate(2-) [extracellular space] <=> cytidine 5'-monophosphate(2-) [periplasm] | several | - | GHDALGHK_02295 or GHDALGHK_01590 or GHDALGHK_01151 or GHDALGHK_00352 | -
DUMPtex: dUMP transport via diffusion (extracellular to periplasm) | dUMP(2-) [extracellular space] <=> dUMP(2-) [periplasm] | several | - | GHDALGHK_02295 or GHDALGHK_01590 or GHDALGHK_01151 or GHDALGHK_00352 | -
XMPtex: XMP transport via diffusion (extracellular to periplasm) | 5'-xanthylate(2-) [extracellular space] <=> 5'-xanthylate(2-) [periplasm] | several | - | GHDALGHK_02295 or GHDALGHK_01590 or GHDALGHK_01151 or GHDALGHK_00352 | -
FALDtex: formaldehyde transport via diffusion (extracellular to periplasm) | formaldehyde [extracellular space] <=> formaldehyde [periplasm] | several | - | GHDALGHK_02295 or GHDALGHK_01590 or GHDALGHK_01151 or GHDALGHK_00352 | -
CU2tex: copper (Cu+2) transport via diffusion (extracellular to periplasm) | copper(2+) [extracellular space] <=> copper(2+) [periplasm] | several | - | GHDALGHK_01151 or GHDALGHK_00352 or GHDALGHK_02295 or GHDALGHK_01590 | -
CLtex: chloride (Cl-1) transport via diffusion (extracellular to periplasm) | chloride [extracellular space] <=> chloride [periplasm] | several | - | GHDALGHK_02295 or GHDALGHK_01590 or GHDALGHK_01151 or GHDALGHK_00352 | -
CYSDtex: D-cysteine transport via diffusion (extracellular to periplasm) | D-cysteine zwitterion [extracellular space] <=> D-cysteine zwitterion [periplasm] | several | - | GHDALGHK_02295 or GHDALGHK_01590 or GHDALGHK_01151 or GHDALGHK_00352 | -
GMPtex: GMP transport via diffusion (extracellular to periplasm) | guanosine 5'-monophosphate(2-) [extracellular space] <=> guanosine 5'-monophosphate(2-) [periplasm] | several | - | GHDALGHK_00352 or GHDALGHK_02295 or GHDALGHK_01590 or GHDALGHK_01151 | -
IMPtex: IMP transport via diffusion (extracellular to periplasm) | IMP(2-) [extracellular space] <=> IMP(2-) [periplasm] | several | - | GHDALGHK_02295 or GHDALGHK_01590 or GHDALGHK_01151 or GHDALGHK_00352 | -
G3PItex: glycero-3-phospho-1-inositol transport via diffusion (extracellular to periplasm) | 1-(sn-glycero-3-O-phosphonato)-1D-myo-inositol [extracellular space] <=> 1-(sn-glycero-3-O-phosphonato)-1D-myo-inositol [periplasm] | several | - | GHDALGHK_02295 or GHDALGHK_01590 or GHDALGHK_01151 or GHDALGHK_00352 | -
G3PGtex: glycerophoglycerol transport via diffusion (extracellular to periplasm) | sn-glycero-3-phosphoglycerol(1-) [extracellular space] <=> sn-glycero-3-phosphoglycerol(1-) [periplasm] | several | - | GHDALGHK_02295 or GHDALGHK_01590 or GHDALGHK_01151 or GHDALGHK_00352 | -
G3PEtex: glycero-3-phosphoethanolamine transport via diffusion (extracellular to periplasm) | glycerophosphatidylethanolamine [extracellular space] <=> glycerophosphatidylethanolamine [periplasm] | several | - | GHDALGHK_01590 or GHDALGHK_01151 or GHDALGHK_00352 or GHDALGHK_02295 | -
G3PCtex: glycero-3-phosphocholine transport via diffusion (extracellular to periplasm) | choline alfoscerate [extracellular space] <=> choline alfoscerate [periplasm] | several | - | GHDALGHK_02295 or GHDALGHK_01590 or GHDALGHK_01151 or GHDALGHK_00352 | -
UMPtex: UMP transport via diffusion (extracellular to periplasm) | uridine 5'-monophosphate(2-) [extracellular space] <=> uridine 5'-monophosphate(2-) [periplasm] | several | - | GHDALGHK_01590 or GHDALGHK_01151 or GHDALGHK_00352 or GHDALGHK_02295 | -
G1Ptex: D-glucose 1-phosphate transport via diffusion | D-glucopyranose 1-phosphate(2-) [extracellular space] <=> D-glucopyranose 1-phosphate(2-) [periplasm] | several | - | GHDALGHK_02295 or GHDALGHK_01590 or GHDALGHK_01151 or GHDALGHK_00352 | -
SKMtex: shikimate transport via diffusion (extracellular to periplasm) | shikimate [extracellular space] <=> shikimate [periplasm] | several | - | GHDALGHK_02295 or GHDALGHK_01590 or GHDALGHK_01151 or GHDALGHK_00352 | -
MNtex: Manganese (Mn+2) transport via diffusion (extracellular to periplasm) | manganese(2+) [extracellular space] <=> manganese(2+) [periplasm] | several | - | GHDALGHK_02295 or GHDALGHK_01590 or GHDALGHK_01151 or GHDALGHK_00352 | -
GAL1Ptex: D-galactose 1-phosphate transport via diffusion (extracellular to periplasm) | alpha-D-galactose 1-phosphate(2-) [extracellular space] <=> alpha-D-galactose 1-phosphate(2-) [periplasm] | several | - | GHDALGHK_02295 or GHDALGHK_01590 or GHDALGHK_01151 or GHDALGHK_00352 | -
O2Stex: superoxide anion transport via diffusion (extracellular to periplasm) | superoxide [extracellular space] <=> superoxide [periplasm] | several | - | GHDALGHK_01151 or GHDALGHK_00352 or GHDALGHK_02295 or GHDALGHK_01590 | -
HOMtex: L-homoserine transport via diffusion (extracellular to periplasm) | L-homoserine [extracellular space] <=> L-homoserine [periplasm] | several | - | GHDALGHK_02295 or GHDALGHK_01590 or GHDALGHK_01151 or GHDALGHK_00352 | -
SO2tex: SO2 transport via diffusion (extracellular to periplasm) | sulfur dioxide [extracellular space] <=> sulfur dioxide [periplasm] | several | - | GHDALGHK_02295 or GHDALGHK_01590 or GHDALGHK_01151 or GHDALGHK_00352 | -
DAMPtex: dAMP transport via diffusion (extracellular to periplasm) | 2'-deoxyadenosine 5'-monophosphate(2-) [extracellular space] <=> 2'-deoxyadenosine 5'-monophosphate(2-) [periplasm] | several | - | GHDALGHK_02295 or GHDALGHK_01590 or GHDALGHK_01151 or GHDALGHK_00352 | -
DCMPtex: dCMP transport via diffusion (extracellular to periplasm) | 2'-deoxycytosine 5'-monophosphate(2-) [extracellular space] <=> 2'-deoxycytosine 5'-monophosphate(2-) [periplasm] | several | - | GHDALGHK_02295 or GHDALGHK_01590 or GHDALGHK_01151 or GHDALGHK_00352 | -
DGMPtex: dGMP transport via diffusion (extracellular to periplasm) | 2'-deoxyguanosine 5'-monophosphate(2-) [extracellular space] <=> 2'-deoxyguanosine 5'-monophosphate(2-) [periplasm] | several | - | GHDALGHK_02295 or GHDALGHK_01590 or GHDALGHK_01151 or GHDALGHK_00352 | -
DTMPtex: dTMP transport via diffusion (extracellular to periplasm) | dTMP(2-) [extracellular space] <=> dTMP(2-) [periplasm] | several | - | GHDALGHK_02295 or GHDALGHK_01590 or GHDALGHK_01151 or GHDALGHK_00352 | -
ACSERtex: O-Acetyl-L-serine transport via diffusion (extracellular to periplasm) | O-acetyl-L-serine [extracellular space] <=> O-acetyl-L-serine [periplasm] | several | - | GHDALGHK_01151 or GHDALGHK_00352 or GHDALGHK_02295 or GHDALGHK_01590 | -
ALAALAtex: D-alanyl-D-alanine (DalaDala) transport via diffusion (extracellular to periplasm) | D-alanyl-D-alanine zwitterion [extracellular space] <=> D-alanyl-D-alanine zwitterion [periplasm] | several | - | GHDALGHK_02295 or GHDALGHK_01590 or GHDALGHK_01151 or GHDALGHK_00352 | -
MALtex: Malate transport via diffusion (extracellular to periplasm) | (S)-malate(2-) [extracellular space] <=> (S)-malate(2-) [periplasm] | several | - | GHDALGHK_02295 or GHDALGHK_01590 or GHDALGHK_01151 or GHDALGHK_00352 | -
NO3tex: nitrate transport via diffusion (extracellular to periplasm) | nitrate [extracellular space] <=> nitrate [periplasm] | several | - | GHDALGHK_01151 or GHDALGHK_02295 or GHDALGHK_01590 or GHDALGHK_00352 | -
RIBtex: ribose transport via diffusion (extracellular to periplasm) | D-ribofuranose [extracellular space] <=> D-ribofuranose [periplasm] | several | - | GHDALGHK_02295 or GHDALGHK_01590 or GHDALGHK_01151 or GHDALGHK_00352 | -
THMtex: Thiamine transport via diffusion (extracellular to periplasm) | thiamine(1+) [extracellular space] <=> thiamine(1+) [periplasm] | several | - | GHDALGHK_02295 or GHDALGHK_01590 or GHDALGHK_01151 or GHDALGHK_00352 | -
XYLUtex: L-xylulose transport via diffusion (extracellular to periplasm) | L-xylulose [extracellular space] <=> L-xylulose [periplasm] | several | - | GHDALGHK_02295 or GHDALGHK_01590 or GHDALGHK_01151 or GHDALGHK_00352 | -
ALLtex: Allose transport via diffusion (extracellular to periplasm) | aldehydo-D-allose [extracellular space] <=> aldehydo-D-allose [periplasm] | several | - | GHDALGHK_01590 or GHDALGHK_02295 or GHDALGHK_01151 or GHDALGHK_00352 | -
34dhpactex: dihydroxyphenylacetaldehyde transport via diffusion (extracellular to periplasm) | 3,4-dihydroxyphenylacetaldehyde [extracellular space] <=> 3,4-dihydroxyphenylacetaldehyde [periplasm] | several | - | GHDALGHK_02295 or GHDALGHK_01590 or GHDALGHK_01151 or GHDALGHK_00352 | -
PROtex: L-proline transport via diffusion (extracellular to periplasm) | L-proline [extracellular space] <=> L-proline [periplasm] | several | - | GHDALGHK_01151 or GHDALGHK_00352 or GHDALGHK_02295 or GHDALGHK_01590 | -
GSNtex: guanosine transport via diffusion (extracellular to periplasm) | guanosine [extracellular space] <=> guanosine [periplasm] | several | - | GHDALGHK_02295 or GHDALGHK_01590 or GHDALGHK_01151 or GHDALGHK_00352 | -
SBTtex: D-sorbitol transport via diffusion (extracellular to periplasm) | D-glucitol [extracellular space] <=> D-glucitol [periplasm] | several | - | GHDALGHK_02295 or GHDALGHK_01590 or GHDALGHK_01151 or GHDALGHK_00352 | -
FORtex: formate transport via diffusion (extracellular to periplasm) | formate [extracellular space] <=> formate [periplasm] | several | - | GHDALGHK_02295 or GHDALGHK_01590 or GHDALGHK_01151 or GHDALGHK_00352 | -
AKGtex: alpha-ketoglutarate transport via diffusion (extracellular to periplasm) | 2-oxoglutarate(2-) [extracellular space] <=> 2-oxoglutarate(2-) [periplasm] | several | - | GHDALGHK_02295 or GHDALGHK_01590 or GHDALGHK_01151 or GHDALGHK_00352 | -
ALLTNtex: allantoin transport via diffusion (extracellular to periplasm) | 1-(5-hydroxy-2-oxo-2,3-dihydroimidazol-4-yl)urea [extracellular space] <=> 1-(5-hydroxy-2-oxo-2,3-dihydroimidazol-4-yl)urea [periplasm] | several | - | GHDALGHK_02295 or GHDALGHK_01590 or GHDALGHK_01151 or GHDALGHK_00352 | -
ASNtex: L-asparagine transport via diffusion (extracellular to periplasm) | L-asparagine [extracellular space] <=> L-asparagine [periplasm] | several | - | GHDALGHK_02295 or GHDALGHK_01590 or GHDALGHK_01151 or GHDALGHK_00352 | -
PPALtex: propanal transport via diffusion (extracellular to periplasm) | propanal [extracellular space] <=> propanal [periplasm] | several | - | GHDALGHK_02295 or GHDALGHK_01590 or GHDALGHK_01151 or GHDALGHK_00352 | -
CA2tex: calcium (Ca+2) transport via diffusion (extracellular to periplasm) | calcium(2+) [extracellular space] <=> calcium(2+) [periplasm] | several | 3.6.3.8 | GHDALGHK_02295 or GHDALGHK_01590 or GHDALGHK_01151 or GHDALGHK_00352 | -
CUtex: copper (Cu+1) transport via diffusion (extracellular to periplasm) | copper(1+) [extracellular space] <=> copper(1+) [periplasm] | several | - | GHDALGHK_02295 or GHDALGHK_01590 or GHDALGHK_01151 or GHDALGHK_00352 | -
12PPDRtex: (R)-Propane-1,2-diol transport via diffusion (extracellular to periplasm) | (R)-propane-1,2-diol [extracellular space] <=> (R)-propane-1,2-diol [periplasm] | several | - | GHDALGHK_02295 or GHDALGHK_01590 or GHDALGHK_01151 or GHDALGHK_00352 | -
PROGLYtex: L-Prolinylglycine transport via diffusion (extracellular to periplasm) | L-prolinylglycine zwitterion [extracellular space] <=> L-prolinylglycine zwitterion [periplasm] | several | - | GHDALGHK_02295 or GHDALGHK_01590 or GHDALGHK_01151 or GHDALGHK_00352 | -
F6Ptex: fructose 6-phosphate transport via diffusion (extracellular to periplasm) | beta-D-fructofuranose 6-phosphate(2-) [extracellular space] <=> beta-D-fructofuranose 6-phosphate(2-) [periplasm] | several | - | GHDALGHK_02295 or GHDALGHK_01590 or GHDALGHK_01151 or GHDALGHK_00352 | -
GAMAN6Ptex: D-glucosamine 6-phosphate transport via diffusion (extracellular to periplasm) | alpha-D-glucosamine 6-phosphate(1-) [extracellular space] <=> alpha-D-glucosamine 6-phosphate(1-) [periplasm] | several | - | GHDALGHK_02295 or GHDALGHK_01590 or GHDALGHK_01151 or GHDALGHK_00352 | -
CGLYtex: L-Cysteinylglycine transport via diffusion (extracellular to periplasm) | L-cysteinylglycine zwitterion [extracellular space] <=> L-cysteinylglycine zwitterion [periplasm] | several | - | GHDALGHK_02295 or GHDALGHK_01590 or GHDALGHK_01151 or GHDALGHK_00352 | -
GTHOXtex: glutathione (ox) transport via diffusion (extracellular to periplasm) | glutathione disulfide(2-) [extracellular space] <=> glutathione disulfide(2-) [periplasm] | several | - | GHDALGHK_02295 or GHDALGHK_01590 or GHDALGHK_01151 or GHDALGHK_00352 | -
GTHRDtex: glutathione transport via diffusion (extracellular to periplasm) | glutathionate(1-) [extracellular space] <=> glutathionate(1-) [periplasm] | several | - | GHDALGHK_02295 or GHDALGHK_01590 or GHDALGHK_01151 or GHDALGHK_00352 | -
GALCTNLtex: L-galactonate transport via diffusion (extracellular to periplasm) | L-galactonate [extracellular space] <=> L-galactonate [periplasm] | several | - | GHDALGHK_00352 or GHDALGHK_01151 or GHDALGHK_01590 or GHDALGHK_02295 | -
MALDtex: D-Malate transport via diffusion (extracellular to periplasm) | (R)-malate(2-) [extracellular space] <=> (R)-malate(2-) [periplasm] | several | - | GHDALGHK_01151 or GHDALGHK_00352 or GHDALGHK_02295 or GHDALGHK_01590 | -
OROTtex: Orotate transport via diffusion (extracellular to periplasm) | orotate [extracellular space] <=> orotate [periplasm] | several | - | GHDALGHK_01151 or GHDALGHK_01590 or GHDALGHK_00352 or GHDALGHK_02295 | -
5DGLCNtex: 5-Dehydro-D-gluconate transport via diffusion (extracellular to periplasm) | 5-dehydro-D-gluconate [extracellular space] <=> 5-dehydro-D-gluconate [periplasm] | several | - | GHDALGHK_01151 or GHDALGHK_02295 or GHDALGHK_01590 or GHDALGHK_00352 | -
TUNGStex: tungstate transport via diffusion (extracellular to periplasm) | tungstate [extracellular space] <=> tungstate [periplasm] | several | - | GHDALGHK_01590 or GHDALGHK_00352 or GHDALGHK_01151 or GHDALGHK_02295 | -
5MTRtex: 5-Methylthio-D-ribose transport via proton diffusion (extracellular to periplasm) | S-methyl-5-thio-D-ribofuranose [extracellular space] <=> S-methyl-5-thio-D-ribofuranose [periplasm] | several | - | GHDALGHK_01151 or GHDALGHK_01590 or GHDALGHK_00352 or GHDALGHK_02295 | -
PPAtex: propionate transport via diffusion | propionate [extracellular space] <=> propionate [periplasm] | several | - | GHDALGHK_02295 or GHDALGHK_01151 or GHDALGHK_01590 or GHDALGHK_00352 | -
PSCLYStex: psicoselysine transporter via diffusion (extracellular) | psicosyllysine(1+) [extracellular space] <=> psicosyllysine(1+) [periplasm] | several | - | GHDALGHK_01590 or GHDALGHK_00352 or GHDALGHK_01151 or GHDALGHK_02295 | -
THYMtex: thymine transport via diffusion (extracellular to periplasm) | thymine [extracellular space] <=> thymine [periplasm] | several | - | GHDALGHK_02295 or GHDALGHK_01151 or GHDALGHK_00352 or GHDALGHK_01590 | -
LALADGLUtex: L-alanyl-D-glutamate transport via diffusion (extracellular to periplasm) | L-alanyl-D-glutamate(1-) [extracellular space] <=> L-alanyl-D-glutamate(1-) [periplasm] | several | - | GHDALGHK_00352 or GHDALGHK_01151 or GHDALGHK_02295 or GHDALGHK_01590 | -
3HPPtex: 3-hydroxypropionate transport via diffusion (extracellular to periplasm) | 3-hydroxypropionate [extracellular space] <=> 3-hydroxypropionate [periplasm] | several | - | GHDALGHK_01151 or GHDALGHK_01590 or GHDALGHK_00352 or GHDALGHK_02295 | -
MINCYCtex: Minocycline transport via diffusion (extracellular to periplasm) | minocycline zwitterion [extracellular space] <=> minocycline zwitterion [periplasm] | several | - | GHDALGHK_01151 or GHDALGHK_02295 or GHDALGHK_01590 or GHDALGHK_00352 | -
DOXRBCNtex: Doxorubicin transport via diffusion (extracellular to periplasm) | doxorubicin [extracellular space] <=> doxorubicin [periplasm] | several | - | GHDALGHK_01590 or GHDALGHK_00352 or GHDALGHK_01151 or GHDALGHK_02295 | -
SELtex: selenate transport via diffusion (extracellular to periplasm) | selenate [extracellular space] <=> selenate [periplasm] | several | - | GHDALGHK_01151 or GHDALGHK_01590 or GHDALGHK_00352 or GHDALGHK_02295 | -
MEOHtex: Methanol transport via diffusion (extracellular to periplasm) | methanol [extracellular space] <=> methanol [periplasm] | several | - | GHDALGHK_01590 or GHDALGHK_01151 or GHDALGHK_00352 or GHDALGHK_02295 | -
TTRCYCtex: Tetracycline transport via diffusion (extracellular to periplasm) | tetracycline zwitterion [extracellular space] <=> tetracycline zwitterion [periplasm] | several | - | GHDALGHK_01590 or GHDALGHK_02295 or GHDALGHK_01151 or GHDALGHK_00352 | -
CMtex: Chloramphenicol transport via diffusion (extracellular to periplasm) | chloramphenicol [extracellular space] <=> chloramphenicol [periplasm] | several | - | GHDALGHK_00352 or GHDALGHK_01590 or GHDALGHK_01151 or GHDALGHK_02295 | -
LALALGLUtex: L-alanyl-L-glutamate transport via diffusion (extracellular to periplasm) | L-alanyl-L-glutamate(1-) [extracellular space] <=> L-alanyl-L-glutamate(1-) [periplasm] | several | - | GHDALGHK_01151 or GHDALGHK_02295 or GHDALGHK_01590 or GHDALGHK_00352 | -
SLNTtex: selenite transport via diffusion (extracellular to periplasm) | selenite(2-) [extracellular space] <=> selenite(2-) [periplasm] | several | - | GHDALGHK_01151 or GHDALGHK_01590 or GHDALGHK_00352 or GHDALGHK_02295 | -
TARTRDtex: D-tartrate transport via diffusion (extracellular to periplasm) | D-tartrate(2-) [extracellular space] <=> D-tartrate(2-) [periplasm] | several | - | GHDALGHK_01151 or GHDALGHK_00352 or GHDALGHK_02295 or GHDALGHK_01590 | -
BTNtex: Biotin transport via diffusion (extracellular to periplasm) | biotinate [extracellular space] <=> biotinate [periplasm] | several | - | GHDALGHK_00352 or GHDALGHK_01151 or GHDALGHK_02295 or GHDALGHK_01590 | -
ARBTtex: arbutin transport via diffusion (extracellular to periplasm) | hydroquinone O-beta-D-glucopyranoside [extracellular space] => hydroquinone O-beta-D-glucopyranoside [periplasm] | several | - | GHDALGHK_00352 or GHDALGHK_01590 or GHDALGHK_01151 or GHDALGHK_02295 | -
PYDXtex: pyridoxal transport via diffusion (extracellular) | pyridoxal [extracellular space] <=> pyridoxal [periplasm] | several | - | GHDALGHK_00352 or GHDALGHK_01590 or GHDALGHK_01151 or GHDALGHK_02295 | -
PYDXNtex: pyridoxine transport via diffusion (extracellular) | pyridoxine [extracellular space] <=> pyridoxine [periplasm] | several | - | GHDALGHK_00352 or GHDALGHK_01590 or GHDALGHK_01151 or GHDALGHK_02295 | -
DXYLONtex: D-xylonate transport via diffusion (extracellular) | D-xylonate [extracellular space] <=> D-xylonate [periplasm] | several | - | GHDALGHK_01151 or GHDALGHK_01590 or GHDALGHK_00352 | -
PYDAMtex: pyridoxamine transport via diffusion (extracellular) | pyridoxaminium(1+) [extracellular space] <=> pyridoxaminium(1+) [periplasm] | several | - | GHDALGHK_00352 or GHDALGHK_01590 or GHDALGHK_01151 or GHDALGHK_02295 | -
PSURItex: Pseudouridine transport via diffusion (extracellular to periplasm) | pseudouridine [extracellular space] <=> pseudouridine [periplasm] | several | - | GHDALGHK_01590 or GHDALGHK_01151 or GHDALGHK_00352 or GHDALGHK_02295 | -
CHTBStex: chitobiose transport via diffusion (extracellular to periplasm) | N,N'-diacetylchitobiose [extracellular space] <=> N,N'-diacetylchitobiose [periplasm] | several | - | GHDALGHK_00352 or GHDALGHK_01590 or GHDALGHK_01151 or GHDALGHK_02295 or GHDALGHK_01907 | -
CRNDtex: D-carnitine transport via diffusion (extracellular to periplasm) | (S)-carnitine [extracellular space] <=> (S)-carnitine [periplasm] | several | - | GHDALGHK_01151 or GHDALGHK_00352 or GHDALGHK_02295 or GHDALGHK_01590 | -
CLBtex: Cellobiose transport via diffusion (extracellular to periplasm) | cellobiose [extracellular space] <=> cellobiose [periplasm] | several | - | GHDALGHK_02295 or GHDALGHK_01151 or GHDALGHK_01590 or GHDALGHK_00352 | -
URATEtex: uric acid transport | 7H-purine-2,6,8-triol [extracellular space] <=> 7H-purine-2,6,8-triol [periplasm] | several | - | GHDALGHK_00352 or GHDALGHK_02295 or GHDALGHK_01590 or GHDALGHK_01151 | -
Ftex: Fluoride transport via diffusion | fluoride [periplasm] <=> fluoride [extracellular space] | several | - | GHDALGHK_02295 or GHDALGHK_01590 or GHDALGHK_00352 or GHDALGHK_01151 | -
CYSItex: L cystine transport via diffusion extracellular to periplasm | L-cystine [extracellular space] <=> L-cystine [periplasm] | several | - | GHDALGHK_01590 or GHDALGHK_02295 or GHDALGHK_01151 or GHDALGHK_00352 | -
QUIN2tex: Quinate transport via diffusion (extracellular to periplasm) | (-)-quinic acid [extracellular space] <=> (-)-quinic acid [periplasm] | several | - | GHDALGHK_00352 or GHDALGHK_01151 or GHDALGHK_02295 or GHDALGHK_01590 | -